Transport, extracellular in Enterococcus faecalis B1678 (part 2 of 2)
Subsystem of AGORA2 Enterococcus faecalis B1678, a genome-scale metabolic model of Enterococcus faecalis B1678, version 2.01. It holds 175 reactions and 182 genes.

reaction | equation | compartment | EC | gene rule | PMID
Transport of Glycylleucine by the Apical Pept1 Amino Acid Transporters | Glycylleucine [extracellular space] + H+ [extracellular space] -> Glycylleucine [cytosol] + H+ [cytosol] | several | - | (Enterococcus_faecalis_B1678__.RAST.CDS.1500 or Enterococcus_faecalis_B1678__.RAST.CDS.528) or (Enterococcus_faecalis_B1678__.RAST.CDS.526 or Enterococcus_faecalis_B1678__.RAST.CDS.1498) or (Enterococcus_faecalis_B1678__.RAST.CDS.529 or Enterococcus_faecalis_B1678__.RAST.CDS.1499) or (Enterococcus_faecalis_B1678__.RAST.CDS.502 or Enterococcus_faecalis_B1678__.RAST.CDS.2089 or Enterococcus_faecalis_B1678__.RAST.CDS.1495 or Enterococcus_faecalis_B1678__.RAST.CDS.1400 or Enterococcus_faecalis_B1678__.RAST.CDS.2354 or Enterococcus_faecalis_B1678__.RAST.CDS.3151 or Enterococcus_faecalis_B1678__.RAST.CDS.464 or Enterococcus_faecalis_B1678__.RAST.CDS.709 or Enterococcus_faecalis_B1678__.RAST.CDS.1645 or Enterococcus_faecalis_B1678__.RAST.CDS.525 or Enterococcus_faecalis_B1678__.RAST.CDS.710 or Enterococcus_faecalis_B1678__.RAST.CDS.769 or Enterococcus_faecalis_B1678__.RAST.CDS.105) | -
Glycyl-L-methionine transport via ABC system | ATP [cytosol] + Glycyl-L-methionine [extracellular space] + H2O [cytosol] -> ADP [cytosol] + Glycyl-L-methionine [cytosol] + H+ [cytosol] + phosphate [cytosol] | several | - | (Enterococcus_faecalis_B1678__.RAST.CDS.528 or Enterococcus_faecalis_B1678__.RAST.CDS.1500) or (Enterococcus_faecalis_B1678__.RAST.CDS.1498 or Enterococcus_faecalis_B1678__.RAST.CDS.526) or (Enterococcus_faecalis_B1678__.RAST.CDS.529 or Enterococcus_faecalis_B1678__.RAST.CDS.1499) or (Enterococcus_faecalis_B1678__.RAST.CDS.1645 or Enterococcus_faecalis_B1678__.RAST.CDS.525 or Enterococcus_faecalis_B1678__.RAST.CDS.710 or Enterococcus_faecalis_B1678__.RAST.CDS.769 or Enterococcus_faecalis_B1678__.RAST.CDS.105 or Enterococcus_faecalis_B1678__.RAST.CDS.464 or Enterococcus_faecalis_B1678__.RAST.CDS.709 or Enterococcus_faecalis_B1678__.RAST.CDS.1400 or Enterococcus_faecalis_B1678__.RAST.CDS.2354 or Enterococcus_faecalis_B1678__.RAST.CDS.3151 or Enterococcus_faecalis_B1678__.RAST.CDS.502 or Enterococcus_faecalis_B1678__.RAST.CDS.2089 or Enterococcus_faecalis_B1678__.RAST.CDS.1495) | -
Glycyl-L-phenylalanine transport via ABC system | ATP [cytosol] + Glycylphenylalanine [extracellular space] + H2O [cytosol] -> ADP [cytosol] + Glycylphenylalanine [cytosol] + H+ [cytosol] + phosphate [cytosol] | several | - | (Enterococcus_faecalis_B1678__.RAST.CDS.1500 or Enterococcus_faecalis_B1678__.RAST.CDS.528) or (Enterococcus_faecalis_B1678__.RAST.CDS.1498 or Enterococcus_faecalis_B1678__.RAST.CDS.526) or (Enterococcus_faecalis_B1678__.RAST.CDS.1499 or Enterococcus_faecalis_B1678__.RAST.CDS.529) or (Enterococcus_faecalis_B1678__.RAST.CDS.464 or Enterococcus_faecalis_B1678__.RAST.CDS.709 or Enterococcus_faecalis_B1678__.RAST.CDS.769 or Enterococcus_faecalis_B1678__.RAST.CDS.710 or Enterococcus_faecalis_B1678__.RAST.CDS.105 or Enterococcus_faecalis_B1678__.RAST.CDS.525 or Enterococcus_faecalis_B1678__.RAST.CDS.1645 or Enterococcus_faecalis_B1678__.RAST.CDS.2089 or Enterococcus_faecalis_B1678__.RAST.CDS.1495 or Enterococcus_faecalis_B1678__.RAST.CDS.502 or Enterococcus_faecalis_B1678__.RAST.CDS.3151 or Enterococcus_faecalis_B1678__.RAST.CDS.1400 or Enterococcus_faecalis_B1678__.RAST.CDS.2354) | -
Glycyl-L-proline transport via ABC system | ATP [cytosol] + Glycylproline [extracellular space] + H2O [cytosol] -> ADP [cytosol] + Glycylproline [cytosol] + H+ [cytosol] + phosphate [cytosol] | several | - | (Enterococcus_faecalis_B1678__.RAST.CDS.528 or Enterococcus_faecalis_B1678__.RAST.CDS.1500) or (Enterococcus_faecalis_B1678__.RAST.CDS.1498 or Enterococcus_faecalis_B1678__.RAST.CDS.526) or (Enterococcus_faecalis_B1678__.RAST.CDS.1499 or Enterococcus_faecalis_B1678__.RAST.CDS.529) or (Enterococcus_faecalis_B1678__.RAST.CDS.1645 or Enterococcus_faecalis_B1678__.RAST.CDS.525 or Enterococcus_faecalis_B1678__.RAST.CDS.710 or Enterococcus_faecalis_B1678__.RAST.CDS.769 or Enterococcus_faecalis_B1678__.RAST.CDS.105 or Enterococcus_faecalis_B1678__.RAST.CDS.464 or Enterococcus_faecalis_B1678__.RAST.CDS.709 or Enterococcus_faecalis_B1678__.RAST.CDS.1400 or Enterococcus_faecalis_B1678__.RAST.CDS.2354 or Enterococcus_faecalis_B1678__.RAST.CDS.3151 or Enterococcus_faecalis_B1678__.RAST.CDS.502 or Enterococcus_faecalis_B1678__.RAST.CDS.2089 or Enterococcus_faecalis_B1678__.RAST.CDS.1495) | -
Glycyl-L-tyrosine transport via ABC system | ATP [cytosol] + Glycyl-L-tyrosine [extracellular space] + H2O [cytosol] -> ADP [cytosol] + Glycyl-L-tyrosine [cytosol] + H+ [cytosol] + phosphate [cytosol] | several | - | (Enterococcus_faecalis_B1678__.RAST.CDS.528 or Enterococcus_faecalis_B1678__.RAST.CDS.1500) or (Enterococcus_faecalis_B1678__.RAST.CDS.1498 or Enterococcus_faecalis_B1678__.RAST.CDS.526) or (Enterococcus_faecalis_B1678__.RAST.CDS.529 or Enterococcus_faecalis_B1678__.RAST.CDS.1499) or (Enterococcus_faecalis_B1678__.RAST.CDS.502 or Enterococcus_faecalis_B1678__.RAST.CDS.2089 or Enterococcus_faecalis_B1678__.RAST.CDS.1495 or Enterococcus_faecalis_B1678__.RAST.CDS.2354 or Enterococcus_faecalis_B1678__.RAST.CDS.1400 or Enterococcus_faecalis_B1678__.RAST.CDS.3151 or Enterococcus_faecalis_B1678__.RAST.CDS.709 or Enterococcus_faecalis_B1678__.RAST.CDS.464 or Enterococcus_faecalis_B1678__.RAST.CDS.525 or Enterococcus_faecalis_B1678__.RAST.CDS.1645 or Enterococcus_faecalis_B1678__.RAST.CDS.105 or Enterococcus_faecalis_B1678__.RAST.CDS.710 or Enterococcus_faecalis_B1678__.RAST.CDS.769) | -
Glycine Reversible Transport via Proton Symport | Glycine [extracellular space] + H+ [extracellular space] <-> Glycine [cytosol] + H+ [cytosol] | several | - | 1157348.3.1060_7.peg | -
guanine transport in via proton symport | Guanine [extracellular space] + H+ [extracellular space] -> Guanine [cytosol] + H+ [cytosol] | several | - | - | -
H2O Transport via Diffusion | H2O [extracellular space] <-> H2O [cytosol] | several | - | - | -
Heme transport via ABC system | ATP [cytosol] + H2O [cytosol] + Protoheme [extracellular space] -> ADP [cytosol] + H+ [cytosol] + Protoheme [cytosol] + phosphate [cytosol] | several | 3.6.3.41 | - | -
Mercury (Hg+2) ABC transporter | ATP [cytosol] + H2O [cytosol] + Hg2+ [cytosol] -> ADP [cytosol] + H+ [cytosol] + Hg2+ [extracellular space] + phosphate [cytosol] | several | - | Enterococcus_faecalis_B1678__.RAST.CDS.1464 or Enterococcus_faecalis_B1678__.RAST.CDS.3059 or Enterococcus_faecalis_B1678__.RAST.CDS.1979 or Enterococcus_faecalis_B1678__.RAST.CDS.1355 | -
L-histidine reversible transport via proton symport | H+ [extracellular space] + L-histidine [extracellular space] <-> H+ [cytosol] + L-histidine [cytosol] | several | - | - | -
Hydroxymethylpyrimidine transport via ABC | 4-Amino-5-hydroxymethyl-2-methylpyrimidine [extracellular space] + ATP [cytosol] + H2O [cytosol] -> 4-Amino-5-hydroxymethyl-2-methylpyrimidine [cytosol] + ADP [cytosol] + H+ [cytosol] + phosphate [cytosol] | several | - | 1157348.3.1882.peg | -
Hypoxanthine Transport | Hypoxanthine [extracellular space] <-> Hypoxanthine [cytosol] | several | - | Enterococcus_faecalis_B1678__.RAST.CDS.359 or Enterococcus_faecalis_B1678__.RAST.CDS.1626 | -
L-isoleucine reversible transport via proton symport | H+ [extracellular space] + L-isoleucine [extracellular space] <-> H+ [cytosol] + L-isoleucine [cytosol] | several | - | Enterococcus_faecalis_B1678__.RAST.CDS.233 | -
Lactulose transport via proton symport | H+ [extracellular space] + Lactulose [extracellular space] <-> H+ [cytosol] + Lactulose [cytosol] | several | - | - | -
lactose transport via ABC system (import) | ATP [cytosol] + H2O [cytosol] + Lactose [extracellular space] -> ADP [cytosol] + H+ [cytosol] + Lactose [cytosol] + phosphate [cytosol] | several | - | - | -
L-leucine reversible transport via proton symport | H+ [extracellular space] + L-leucine [extracellular space] <-> H+ [cytosol] + L-leucine [cytosol] | several | - | Enterococcus_faecalis_B1678__.RAST.CDS.233 | -
L-lysine reversible transport via proton symport | H+ [extracellular space] + L-lysine [extracellular space] <-> H+ [cytosol] + L-lysine [cytosol] | several | - | 1157348.3.235_25.peg | -
L-Lactate Reversible Transport via Proton Symport | H+ [extracellular space] + L-lactate [extracellular space] <-> H+ [cytosol] + L-lactate [cytosol] | several | - | - | -
maltohexaose transport via ABC system | ATP [cytosol] + H2O [cytosol] + Maltohexaose [extracellular space] -> ADP [cytosol] + H+ [cytosol] + Maltohexaose [cytosol] + phosphate [cytosol] | several | - | Enterococcus_faecalis_B1678__.RAST.CDS.1923 or Enterococcus_faecalis_B1678__.RAST.CDS.1922 or Enterococcus_faecalis_B1678__.RAST.CDS.1924 | -
Maltotriose transport via ABC system | ATP [cytosol] + H2O [cytosol] + maltotriose [extracellular space] -> ADP [cytosol] + H+ [cytosol] + maltotriose [cytosol] + phosphate [cytosol] | several | 3.6.3 | Enterococcus_faecalis_B1678__.RAST.CDS.1923 and Enterococcus_faecalis_B1678__.RAST.CDS.1922 and Enterococcus_faecalis_B1678__.RAST.CDS.1924 and unknown gene | -
maltose transport via ABC system | ATP [cytosol] + H2O [cytosol] + Maltose [extracellular space] -> ADP [cytosol] + H+ [cytosol] + Maltose [cytosol] + phosphate [cytosol] | several | 3.6.3.19 | (Enterococcus_faecalis_B1678__.RAST.CDS.2766 and Enterococcus_faecalis_B1678__.RAST.CDS.2768 and Enterococcus_faecalis_B1678__.RAST.CDS.2767) or Enterococcus_faecalis_B1678__.RAST.CDS.1526 or (Enterococcus_faecalis_B1678__.RAST.CDS.1923 and Enterococcus_faecalis_B1678__.RAST.CDS.1924 and Enterococcus_faecalis_B1678__.RAST.CDS.1922) | -
maltose transport via PEP:Pyr PTS | Maltose [extracellular space] + Phosphoenolpyruvate [cytosol] -> Maltose 6-phosphate [cytosol] + Pyruvate [cytosol] | several | - | (Enterococcus_faecalis_B1678__.RAST.CDS.1546 or Enterococcus_faecalis_B1678__.RAST.CDS.71) and Enterococcus_faecalis_B1678__.RAST.CDS.1309 and unknown gene and (Enterococcus_faecalis_B1678__.RAST.CDS.1546 or Enterococcus_faecalis_B1678__.RAST.CDS.71) | -
L-malate reversible transport via proton symport | H+ [extracellular space] + L-malate [extracellular space] <-> H+ [cytosol] + L-malate [cytosol] | several | - | - | -
mannose transport via ABC transporter | ATP [cytosol] + H2O [cytosol] + D-Mannose [extracellular space] -> ADP [cytosol] + H+ [cytosol] + D-Mannose [cytosol] + phosphate [cytosol] | several | - | - | -
D-mannose transport via PEP:Pyr PTS | D-Mannose [extracellular space] + Phosphoenolpyruvate [cytosol] -> D-Mannose 6-phosphate [cytosol] + Pyruvate [cytosol] | several | - | (Enterococcus_faecalis_B1678__.RAST.CDS.2508 or Enterococcus_faecalis_B1678__.RAST.CDS.626 or Enterococcus_faecalis_B1678__.RAST.CDS.454 or Enterococcus_faecalis_B1678__.RAST.CDS.65) or ((Enterococcus_faecalis_B1678__.RAST.CDS.2510 or Enterococcus_faecalis_B1678__.RAST.CDS.1407 or Enterococcus_faecalis_B1678__.RAST.CDS.62 or Enterococcus_faecalis_B1678__.RAST.CDS.456 or Enterococcus_faecalis_B1678__.RAST.CDS.955 or Enterococcus_faecalis_B1678__.RAST.CDS.63) and unknown gene and (Enterococcus_faecalis_B1678__.RAST.CDS.458 or Enterococcus_faecalis_B1678__.RAST.CDS.63 or Enterococcus_faecalis_B1678__.RAST.CDS.2511) and Enterococcus_faecalis_B1678__.RAST.CDS.1309 and (Enterococcus_faecalis_B1678__.RAST.CDS.64 or Enterococcus_faecalis_B1678__.RAST.CDS.2509 or Enterococcus_faecalis_B1678__.RAST.CDS.455 or Enterococcus_faecalis_B1678__.RAST.CDS.625)) | -
L-methionyl-L-alanine transport via ABC system | ATP [cytosol] + H2O [cytosol] + L-methionyl-L-alanine [extracellular space] -> ADP [cytosol] + H+ [cytosol] + L-methionyl-L-alanine [cytosol] + phosphate [cytosol] | several | - | (Enterococcus_faecalis_B1678__.RAST.CDS.1500 or Enterococcus_faecalis_B1678__.RAST.CDS.528) or (Enterococcus_faecalis_B1678__.RAST.CDS.526 or Enterococcus_faecalis_B1678__.RAST.CDS.1498) or (Enterococcus_faecalis_B1678__.RAST.CDS.529 or Enterococcus_faecalis_B1678__.RAST.CDS.1499) or (Enterococcus_faecalis_B1678__.RAST.CDS.709 or Enterococcus_faecalis_B1678__.RAST.CDS.464 or Enterococcus_faecalis_B1678__.RAST.CDS.525 or Enterococcus_faecalis_B1678__.RAST.CDS.1645 or Enterococcus_faecalis_B1678__.RAST.CDS.105 or Enterococcus_faecalis_B1678__.RAST.CDS.710 or Enterococcus_faecalis_B1678__.RAST.CDS.769 or Enterococcus_faecalis_B1678__.RAST.CDS.502 or Enterococcus_faecalis_B1678__.RAST.CDS.2089 or Enterococcus_faecalis_B1678__.RAST.CDS.1495 or Enterococcus_faecalis_B1678__.RAST.CDS.2354 or Enterococcus_faecalis_B1678__.RAST.CDS.1400 or Enterococcus_faecalis_B1678__.RAST.CDS.3151) | -
D-methionine transport via ABC system | ATP [cytosol] + H2O [cytosol] + D-Methionine [extracellular space] -> ADP [cytosol] + H+ [cytosol] + D-Methionine [cytosol] + phosphate [cytosol] | several | - | (Enterococcus_faecalis_B1678__.RAST.CDS.2630 or Enterococcus_faecalis_B1678__.RAST.CDS.2978) and unknown gene and (Enterococcus_faecalis_B1678__.RAST.CDS.2977 or Enterococcus_faecalis_B1678__.RAST.CDS.2629 or Enterococcus_faecalis_B1678__.RAST.CDS.611) | -
L-methionine S-oxide transport via ABC system | ATP [cytosol] + H2O [cytosol] + L-Methionine Sulfoxide [extracellular space] -> ADP [cytosol] + H+ [cytosol] + L-Methionine Sulfoxide [cytosol] + phosphate [cytosol] | several | - | (Enterococcus_faecalis_B1678__.RAST.CDS.2977 or Enterococcus_faecalis_B1678__.RAST.CDS.611 or Enterococcus_faecalis_B1678__.RAST.CDS.2629) and unknown gene and (Enterococcus_faecalis_B1678__.RAST.CDS.2630 or Enterococcus_faecalis_B1678__.RAST.CDS.2978) | -
L-methionine R-oxide transport via ABC system | ATP [cytosol] + H2O [cytosol] + L-methionine-R-sulfoxide [extracellular space] -> ADP [cytosol] + H+ [cytosol] + L-methionine-R-sulfoxide [cytosol] + phosphate [cytosol] | several | - | (Enterococcus_faecalis_B1678__.RAST.CDS.2978 or Enterococcus_faecalis_B1678__.RAST.CDS.2630) and (Enterococcus_faecalis_B1678__.RAST.CDS.2977 or Enterococcus_faecalis_B1678__.RAST.CDS.611 or Enterococcus_faecalis_B1678__.RAST.CDS.2629) and unknown gene | -
L-methionine transport via ABC system | ATP [cytosol] + H2O [cytosol] + L-methionine [extracellular space] -> ADP [cytosol] + H+ [cytosol] + L-methionine [cytosol] + phosphate [cytosol] | several | - | 1157348.3.2059_28.peg or 1157348.3.2061_26.peg or 1157348.3.3011_23.peg | -
Menaquinone Secretion/ Uptake (Menaquinone 8) | Menaquinone 8 [cytosol] <-> Menaquinone 8 [extracellular space] | several | - | - | -
mannitol transport via PEP:Pyr PTS | D-Mannitol [extracellular space] + Phosphoenolpyruvate [cytosol] -> D-Mannitol 1-phosphate [cytosol] + Pyruvate [cytosol] | several | - | unknown gene and Enterococcus_faecalis_B1678__.RAST.CDS.1309 and (Enterococcus_faecalis_B1678__.RAST.CDS.908 or Enterococcus_faecalis_B1678__.RAST.CDS.912) and (Enterococcus_faecalis_B1678__.RAST.CDS.913 or Enterococcus_faecalis_B1678__.RAST.CDS.910) and (Enterococcus_faecalis_B1678__.RAST.CDS.912 or Enterococcus_faecalis_B1678__.RAST.CDS.908) | -
manganese transport via ABC system | ATP [cytosol] + H2O [cytosol] + Mn2+ [extracellular space] -> ADP [cytosol] + H+ [cytosol] + Mn2+ [cytosol] + phosphate [cytosol] | several | 3.6.3.35 | (Enterococcus_faecalis_B1678__.RAST.CDS.1176 or Enterococcus_faecalis_B1678__.RAST.CDS.2623) and unknown gene and (Enterococcus_faecalis_B1678__.RAST.CDS.1177 or Enterococcus_faecalis_B1678__.RAST.CDS.2624) and (Enterococcus_faecalis_B1678__.RAST.CDS.2625 or Enterococcus_faecalis_B1678__.RAST.CDS.1178) | -
manganese transport in via proton symport | H+ [extracellular space] + Mn2+ [extracellular space] -> H+ [cytosol] + Mn2+ [cytosol] | several | - | Enterococcus_faecalis_B1678__.RAST.CDS.1642 or Enterococcus_faecalis_B1678__.RAST.CDS.2464 | -
Menaquinone 7 secretion | Menaquinone 7 [cytosol] -> Menaquinone 7 [extracellular space] | several | - | - | -
Transport of Thf, Extracellular | 5-Methyltetrahydrofolate [cytosol] -> 5-Methyltetrahydrofolate [extracellular space] | several | - | - | -
Nicotinic acid transport in via ABC transporter | ATP [cytosol] + H2O [cytosol] + Nicotinate [extracellular space] -> ADP [cytosol] + H+ [cytosol] + Nicotinate [cytosol] + phosphate [cytosol] | several | - | 1157348.3.903.peg | -
Sodium Proton Antiporter (H:Na Is 1:1) | H+ [extracellular space] + Sodium [cytosol] <-> H+ [cytosol] + Sodium [extracellular space] | several | - | (Enterococcus_faecalis_B1678__.RAST.CDS.802 or Enterococcus_faecalis_B1678__.RAST.CDS.2145) or ((Enterococcus_faecalis_B1678__.RAST.CDS.802 or Enterococcus_faecalis_B1678__.RAST.CDS.2145) and unknown gene) | -
Transport of Ammonium ion | Ammonium [extracellular space] <-> Ammonium [cytosol] | several | 3.2.1.18 | - | -
NMN permease | NMN [extracellular space] -> NMN [cytosol] | several | - | 1157348.3.716_8.peg | -
O2 transport in via diffusion | O2 [extracellular space] -> O2 [cytosol] | several | - | - | -
Octadecanoate transport via proton symport | H+ [extracellular space] + octadecanoate (n-C18:0) [extracellular space] -> H+ [cytosol] + octadecanoate (n-C18:0) [cytosol] | several | - | - | -
Lead (Pb+2) ABC transporter | ATP [cytosol] + H2O [cytosol] + Lead [cytosol] -> ADP [cytosol] + H+ [cytosol] + Lead [extracellular space] + phosphate [cytosol] | several | - | Enterococcus_faecalis_B1678__.RAST.CDS.1979 or Enterococcus_faecalis_B1678__.RAST.CDS.3059 or Enterococcus_faecalis_B1678__.RAST.CDS.1464 or Enterococcus_faecalis_B1678__.RAST.CDS.1355 | -
phosphate transport via ABC system | ATP [cytosol] + H2O [cytosol] + phosphate [extracellular space] -> ADP [cytosol] + H+ [cytosol] + 2 phosphate [cytosol] | several | 3.6.3.27 | (Enterococcus_faecalis_B1678__.RAST.CDS.2318 or Enterococcus_faecalis_B1678__.RAST.CDS.2319) and (Enterococcus_faecalis_B1678__.RAST.CDS.2271 or Enterococcus_faecalis_B1678__.RAST.CDS.2322) and Enterococcus_faecalis_B1678__.RAST.CDS.2321 and Enterococcus_faecalis_B1678__.RAST.CDS.2320 | -
Transport of Orthophosphate | H+ [extracellular space] + phosphate [extracellular space] <-> H+ [cytosol] + phosphate [cytosol] | several | 3.2.1.18 | Enterococcus_faecalis_B1678__.RAST.CDS.2923 | -
Pantothenate transport via ECF transporter | ATP [cytosol] + H2O [cytosol] + (R)-Pantothenate [extracellular space] -> ADP [cytosol] + H+ [cytosol] + phosphate [cytosol] + (R)-Pantothenate [cytosol] | several | - | - | -
Diphosphate export via proton symport | H+ [cytosol] + Diphosphate [cytosol] -> H+ [extracellular space] + Diphosphate [extracellular space] | several | - | Enterococcus_faecalis_B1678__.RAST.CDS.2923 | -
L-proline transport via ABC system | ATP [cytosol] + H2O [cytosol] + L-proline [extracellular space] -> ADP [cytosol] + H+ [cytosol] + phosphate [cytosol] + L-proline [cytosol] | several | - | Enterococcus_faecalis_B1678__.RAST.CDS.1273 or Enterococcus_faecalis_B1678__.RAST.CDS.1274 | -
Putrescine-ABC transport | ATP [cytosol] + H2O [cytosol] + Putrescine [extracellular space] -> ADP [cytosol] + H+ [cytosol] + phosphate [cytosol] + Putrescine [cytosol] | several | 3.6.3.31 | (Enterococcus_faecalis_B1678__.RAST.CDS.1798 or Enterococcus_faecalis_B1678__.RAST.CDS.3084) and unknown gene and (Enterococcus_faecalis_B1678__.RAST.CDS.1799 or Enterococcus_faecalis_B1678__.RAST.CDS.3083) and (Enterococcus_faecalis_B1678__.RAST.CDS.1800 or Enterococcus_faecalis_B1678__.RAST.CDS.3085) and unknown gene and (Enterococcus_faecalis_B1678__.RAST.CDS.3082 or Enterococcus_faecalis_B1678__.RAST.CDS.1801) and unknown gene | -
Pyridoxamine transport via ECF transporter | ATP [cytosol] + H2O [cytosol] + Pyridoxamine [extracellular space] -> ADP [cytosol] + H+ [cytosol] + phosphate [cytosol] + Pyridoxamine [cytosol] | several | - | - | -
Pyridoxine transport via ECF transporter | ATP [cytosol] + H2O [cytosol] + Pyridoxine [extracellular space] -> ADP [cytosol] + H+ [cytosol] + phosphate [cytosol] + Pyridoxine [cytosol] | several | - | - | -
Pyridoxal transport via ECF transporter | ATP [cytosol] + H2O [cytosol] + Pyridoxal [extracellular space] -> ADP [cytosol] + H+ [cytosol] + phosphate [cytosol] + Pyridoxal [cytosol] | several | - | - | -
Ubiquinone-8 uptake via ABC transporter | ATP [cytosol] + H2O [cytosol] + Ubiquinone-8 [extracellular space] -> ADP [cytosol] + H+ [cytosol] + phosphate [cytosol] + Ubiquinone-8 [cytosol] | several | - | - | -
beta-glucuronidase reaction product export R406 | R406 [cytosol] -> R406 [extracellular space] | several | - | - | -
R788 (Fostamatinib) transport in via proton symport | H+ [extracellular space] + R788 (Fostamatinib) [extracellular space] -> H+ [cytosol] + R788 (Fostamatinib) [cytosol] | several | - | - | -
riboflavin transport in via proton symport | H+ [extracellular space] + Riboflavin [extracellular space] -> H+ [cytosol] + Riboflavin [cytosol] | several | - | Enterococcus_faecalis_B1678__.RAST.CDS.2113 | -
Postulated Transport Reaction | Riboflavin [extracellular space] <-> Riboflavin [cytosol] | several | - | 1157348.3.1318.peg | -
salicin transport via PEP:Pyr PTS | Phosphoenolpyruvate [cytosol] + Salicin [extracellular space] -> Pyruvate [cytosol] + Salicin 6-phosphate [cytosol] | several | - | Enterococcus_faecalis_B1678__.RAST.CDS.1309 and (Enterococcus_faecalis_B1678__.RAST.CDS.3037 or Enterococcus_faecalis_B1678__.RAST.CDS.777 or Enterococcus_faecalis_B1678__.RAST.CDS.2175) and unknown gene and (Enterococcus_faecalis_B1678__.RAST.CDS.3037 or Enterococcus_faecalis_B1678__.RAST.CDS.2175 or Enterococcus_faecalis_B1678__.RAST.CDS.777) and (Enterococcus_faecalis_B1678__.RAST.CDS.777 or Enterococcus_faecalis_B1678__.RAST.CDS.2175 or Enterococcus_faecalis_B1678__.RAST.CDS.3037) | -
D sorbitol transport via PEPPyr PTS | Phosphoenolpyruvate [cytosol] + D-glucitol [extracellular space] -> Pyruvate [cytosol] + D-Sorbitol 6-phosphate [cytosol] | several | - | Enterococcus_faecalis_B1678__.RAST.CDS.1309 and Enterococcus_faecalis_B1678__.RAST.CDS.17 and Enterococcus_faecalis_B1678__.RAST.CDS.18 and Enterococcus_faecalis_B1678__.RAST.CDS.19 and unknown gene | -
L-serine reversible transport via proton symport | H+ [extracellular space] + L-serine [extracellular space] <-> H+ [cytosol] + L-serine [cytosol] | several | - | - | -
sulfate transport in via proton symport | H+ [extracellular space] + sulfate [extracellular space] <-> H+ [cytosol] + sulfate [cytosol] | several | - | Enterococcus_faecalis_B1678__.RAST.CDS.428 or Enterococcus_faecalis_B1678__.RAST.CDS.1509 | -
spermidine transport via ABC system | ATP [cytosol] + H2O [cytosol] + Spermidine [extracellular space] -> ADP [cytosol] + H+ [cytosol] + phosphate [cytosol] + Spermidine [cytosol] | several | 3.6.3.31 | (Enterococcus_faecalis_B1678__.RAST.CDS.3082 or Enterococcus_faecalis_B1678__.RAST.CDS.1801) and unknown genes and (Enterococcus_faecalis_B1678__.RAST.CDS.1799 or Enterococcus_faecalis_B1678__.RAST.CDS.3083) and (Enterococcus_faecalis_B1678__.RAST.CDS.1800 or Enterococcus_faecalis_B1678__.RAST.CDS.3085) and (Enterococcus_faecalis_B1678__.RAST.CDS.3084 or Enterococcus_faecalis_B1678__.RAST.CDS.1798) and unknown gene | -
succinate transport via proton symport | H+ [extracellular space] + Succinate [extracellular space] <-> H+ [cytosol] + Succinate [cytosol] | several | - | - | -
sucrose transport via PEP:Pyr PTS | Phosphoenolpyruvate [cytosol] + Sucrose [extracellular space] -> Pyruvate [cytosol] + Sucrose 6-phosphate [cytosol] | several | 2.7.1.69 | (Enterococcus_faecalis_B1678__.RAST.CDS.2916 or Enterococcus_faecalis_B1678__.RAST.CDS.1146 or Enterococcus_faecalis_B1678__.RAST.CDS.2169) and (Enterococcus_faecalis_B1678__.RAST.CDS.2916 or Enterococcus_faecalis_B1678__.RAST.CDS.2169 or Enterococcus_faecalis_B1678__.RAST.CDS.1146) and unknown gene and Enterococcus_faecalis_B1678__.RAST.CDS.1309 | -
Tetrahydrofolate secretion | 5,6,7,8-Tetrahydrofolate [cytosol] -> 5,6,7,8-Tetrahydrofolate [extracellular space] | several | - | - | -
thiamine transport via ABC system | ATP [cytosol] + H2O [cytosol] + Thiamin [extracellular space] -> ADP [cytosol] + H+ [cytosol] + phosphate [cytosol] + Thiamin [cytosol] | several | - | 1157348.3.2877.peg | -
Thiamine Transport in via Proton Antiport | H+ [cytosol] + Thiamin [extracellular space] <-> H+ [extracellular space] + Thiamin [cytosol] | several | - | Enterococcus_faecalis_B1678__.RAST.CDS.684 | -
L-threonine reversible transport via proton symport | H+ [extracellular space] + L-threonine [extracellular space] <-> H+ [cytosol] + L-threonine [cytosol] | several | - | - | -
Trimethylamine N-oxide transport via proton symport, reversible | H+ [extracellular space] + Trimethylamine N-oxide [extracellular space] <-> H+ [cytosol] + Trimethylamine N-oxide [cytosol] | several | - | - | -
Trimethylamine transport via proton symport, reversible | H+ [extracellular space] + trimethylamine [extracellular space] <-> H+ [cytosol] + trimethylamine [cytosol] | several | - | - | -
trehalose transport via PEP:Pyr PTS | Phosphoenolpyruvate [cytosol] + Trehalose [extracellular space] -> Pyruvate [cytosol] + alpha,alpha-Trehalose 6-phosphate [cytosol] | several | 2.7.1.69 | Enterococcus_faecalis_B1678__.RAST.CDS.2758 and Enterococcus_faecalis_B1678__.RAST.CDS.1309 and Enterococcus_faecalis_B1678__.RAST.CDS.2758 and unknown gene | -
L-tryptophan reversible transport via proton symport | H+ [extracellular space] + L-tryptophan [extracellular space] <-> H+ [cytosol] + L-tryptophan [cytosol] | several | - | - | -
Tyramine transport in via proton symport reversible | H+ [extracellular space] + Tyramine [extracellular space] <-> H+ [cytosol] + Tyramine [cytosol] | several | - | - | -
L-tyrosine reversible transport via proton symport | H+ [extracellular space] + L-tyrosine [extracellular space] <-> H+ [cytosol] + L-tyrosine [cytosol] | several | - | 1157348.3.615.peg | -
uracil transport in via proton symport | H+ [extracellular space] + uracil [extracellular space] -> H+ [cytosol] + uracil [cytosol] | several | - | Enterococcus_faecalis_B1678__.RAST.CDS.684 or Enterococcus_faecalis_B1678__.RAST.CDS.2286 | -
L-valine reversible transport via proton symport | H+ [extracellular space] + L-valine [extracellular space] <-> H+ [cytosol] + L-valine [cytosol] | several | - | Enterococcus_faecalis_B1678__.RAST.CDS.233 | -
xanthine transport in via proton symport | H+ [extracellular space] + Xanthine [extracellular space] -> H+ [cytosol] + Xanthine [cytosol] | several | - | 1157348.3.2207.peg | -
zinc transport via ABC system | ATP [cytosol] + H2O [cytosol] + Zinc [extracellular space] -> ADP [cytosol] + H+ [cytosol] + phosphate [cytosol] + Zinc [cytosol] | several | 3.6.3.5 | Enterococcus_faecalis_B1678__.RAST.CDS.98 and Enterococcus_faecalis_B1678__.RAST.CDS.99 and Enterococcus_faecalis_B1678__.RAST.CDS.100 | -
Major Facilitator (Mfs) Tcdb:2.A.18.6.3 | L-glutamate [extracellular space] + Sodium [extracellular space] -> L-glutamate [cytosol] + Sodium [cytosol] | several | - | Enterococcus_faecalis_B1678__.RAST.CDS.891 | -
Major Facilitator(MFS) TCDB:2.A.1.14.6 | Chloride [extracellular space] <-> Chloride [cytosol] | several | - | Enterococcus_faecalis_B1678__.RAST.CDS.431 | -
7-Aminoclonazepam transport, reversible, hypothetical reaction | 7-Aminoclonazepam [extracellular space] <-> 7-Aminoclonazepam [cytosol] | several | - | - | -
7-Amino Nitrozepam transport, reversible, hypothetical reaction | 7-Amino Nitrozepam [extracellular space] <-> 7-Amino Nitrozepam [cytosol] | several | - | - | -
Chloramphenicol transport, reversible, hypothetical reaction | Chloramphenicol [extracellular space] <-> Chloramphenicol [cytosol] | several | - | - | -
Clonazepam transport, reversible, hypothetical reaction | Clonazepam [extracellular space] <-> Clonazepam [cytosol] | several | - | - | -
Nitrosochloramphenicol transport, reversible, hypothetical reaction | Nitrosochloramphenicol [extracellular space] <-> Nitrosochloramphenicol [cytosol] | several | - | - | -
Nitrazepam transport, reversible, hypothetical reaction | Nitrazepam, Benzalin, Neozepam [extracellular space] <-> Nitrazepam, Benzalin, Neozepam [cytosol] | several | - | - | -
Copper transport via ABC system | ATP [cytosol] + Cu2+ [extracellular space] + H2O [cytosol] -> ADP [cytosol] + Cu2+ [cytosol] + H+ [cytosol] + phosphate [cytosol] | several | 3.6.3.4 | Enterococcus_faecalis_B1678__.RAST.CDS.804 or Enterococcus_faecalis_B1678__.RAST.CDS.1355 or Enterococcus_faecalis_B1678__.RAST.CDS.3059 or Enterococcus_faecalis_B1678__.RAST.CDS.1464 or Enterococcus_faecalis_B1678__.RAST.CDS.1979 | -
Copper export via ATPase | ATP [cytosol] + Cu2+ [cytosol] + H2O [cytosol] -> ADP [cytosol] + Cu2+ [extracellular space] + H+ [cytosol] + phosphate [cytosol] | several | 3.6.3, 3.6.3.4 | Enterococcus_faecalis_B1678__.RAST.CDS.1979 or Enterococcus_faecalis_B1678__.RAST.CDS.1464 or Enterococcus_faecalis_B1678__.RAST.CDS.3059 or Enterococcus_faecalis_B1678__.RAST.CDS.1355 or Enterococcus_faecalis_B1678__.RAST.CDS.804 | -
H+/K+ Gastric/Non-Gastric P-ATPase And ABC ATPase | ATP [cytosol] + H2O [cytosol] + potassium [extracellular space] -> ADP [cytosol] + H+ [extracellular space] + potassium [cytosol] + phosphate [cytosol] | several | 3.6.3.10, 3.6.3.12 | Enterococcus_faecalis_B1678__.RAST.CDS.1168 or Enterococcus_faecalis_B1678__.RAST.CDS.1167 or Enterococcus_faecalis_B1678__.RAST.CDS.1169 | -
potassium transport via uniport reversible (facilitated diffusion) | potassium [extracellular space] <-> potassium [cytosol] | several | - | - | -
potassium proton antiporter irreversible | H+ [extracellular space] + potassium [cytosol] -> H+ [cytosol] + potassium [extracellular space] | several | - | Enterococcus_faecalis_B1678__.RAST.CDS.801 or Enterococcus_faecalis_B1678__.RAST.CDS.275 | -
ammonium transport out via K+ antiport | potassium [cytosol] + Ammonium [extracellular space] -> potassium [extracellular space] + Ammonium [cytosol] | several | - | Enterococcus_faecalis_B1678__.RAST.CDS.1144 | -
magnesium transport via ABC system | ATP [cytosol] + H2O [cytosol] + magnesium [extracellular space] -> ADP [cytosol] + H+ [cytosol] + magnesium [cytosol] + phosphate [cytosol] | several | 3.6.3.2 | - | -
magnesium transport in/out via permease (no H+) | magnesium [cytosol] <-> magnesium [extracellular space] | several | - | Enterococcus_faecalis_B1678__.RAST.CDS.1572 | -
D-ribose transport out via ABC system | ATP [cytosol] + H2O [cytosol] + D-ribose [cytosol] -> ADP [cytosol] + H+ [cytosol] + phosphate [cytosol] + D-ribose [extracellular space] | several | - | Enterococcus_faecalis_B1678__.RAST.CDS.387 and unknown genes | -
D-ribose transport via ABC system | ATP [cytosol] + H2O [cytosol] + D-ribose [extracellular space] -> ADP [cytosol] + H+ [cytosol] + phosphate [cytosol] + D-ribose [cytosol] | several | 3.6.3.17 | (Enterococcus_faecalis_B1678__.RAST.CDS.387 and unknown genes or Enterococcus_faecalis_B1678__.RAST.CDS.386 | -